Glycerolipid metabolism in Rhodococcoides fascians D188
Subsystem of KBase model GCF_001620305.1, a genome-scale metabolic model of Rhodococcoides fascians D188. It holds 3 reactions and 15 genes.
The model file names no subsystems; reactions are grouped by the subsystem or pathway that their identifiers have in BiGG, VMH, KEGG or MetaCyc, so a group may be only a fragment of its pathway.

1. ATP:glycerol 3-phosphotransferase (rxn00615_c0), EC 2.7.1.30
   ATP + Glycerol ⇌ ADP + H+ + Glycerol-3-phosphate  (cytosol)
   Genes: A3L23_RS10870

2. Glycerol:NAD+ oxidoreductase (rxn00763_c0), EC 1.1.1.-, 1.1.1.1, 1.1.1.21
   NAD + Glycerol ⇌ NADH + H+ + D-Glyceraldehyde  (cytosol)
   Genes: A3L23_RS01525 and A3L23_RS13570 and A3L23_RS16680 and A3L23_RS22505 and A3L23_RS01540 and A3L23_RS11035 and A3L23_RS05680

3. D-Glyceraldehyde:NAD+ oxidoreductase (rxn01286_c0), EC 1.2.1.3
   H2O + NAD + D-Glyceraldehyde → NADH + 2 H+ + Glycerate  (cytosol)
   Genes: A3L23_RS06675 and A3L23_RS04985 and A3L23_RS11545 and A3L23_RS05150 and A3L23_RS01440 and A3L23_RS09625 and A3L23_RS04675